Caccovivens_sp944383685_corn_gapFilled_adapted (ParkinsonLab/Chicken_microbiome): inosine 5'-phosphate degradation
Organism: an organism or community that the file does not name
11 reactions and 1 gene.

1. Adenosine:phosphate alpha-D-ribosyltransferase (rxn01138_c0), EC 2.4.2.1
   Phosphate + Adenosine <-> Adenine + Ribose 1-phosphate  (cytosol)
   Genes: k141_104_3260_3916

2. Deoxyadenosine:orthophosphate ribosyltransferase (rxn01859_c0), EC 2.4.2.1
   Phosphate + Deoxyadenosine <-> Adenine + deoxyribose-1-phosphate  (cytosol)
   Genes: k141_104_3260_3916

3. Deoxyguanosine:orthophosphate ribosyltransferase (rxn01446_c0), EC 2.4.2.1
   Phosphate + Deoxyguanosine <-> Guanine + deoxyribose-1-phosphate  (cytosol)
   Genes: k141_104_3260_3916

4. guanosine:phosphate alpha-D-ribosyltransferase (rxn01548_c0), EC 2.4.2.1
   Phosphate + Guanosine <-> Ribose 1-phosphate + Guanine  (cytosol)
   Genes: k141_104_3260_3916

5. inosine:phosphate alpha-D-ribosyltransferase (rxn01358_c0), EC 2.4.2.1
   Phosphate + Inosine <-> Ribose 1-phosphate + HYXN  (cytosol)
   Genes: k141_104_3260_3916

6. Deoxyinosine:orthophosphate ribosyltransferase (rxn01985_c0), EC 2.4.2.1
   Phosphate + Deoxyinosine <-> HYXN + deoxyribose-1-phosphate  (cytosol)
   Genes: k141_104_3260_3916

7. deoxyuridine:orthophosphate 2-deoxy-D-ribosyltransferase (rxn01799_c0), EC 2.4.2.1
   Phosphate + Deoxyuridine <-> Uracil + deoxyribose-1-phosphate  (cytosol)
   Genes: k141_104_3260_3916

8. purine-nucleoside:phosphate ribosyltransferase (rxn01684_c0), EC 2.4.2.1
   Phosphate + Nebularine <-> Ribose 1-phosphate + Purine  (cytosol)
   Genes: k141_104_3260_3916

9. N-Ribosylnicotinamide:orthophosphate ribosyltransferase (rxn01646_c0), EC 2.4.2.1
   Phosphate + N-Ribosylnicotinamide -> H+ + Ribose 1-phosphate + Nicotinamide  (cytosol)
   Genes: k141_104_3260_3916

10. Nicotinate D-ribonucleoside:orthophosphate ribosyltransferase (rxn01647_c0), EC 2.4.2.1
   Phosphate + Nicotinate D-ribonucleoside -> H+ + Ribose 1-phosphate + Niacin  (cytosol)
   Genes: k141_104_3260_3916

11. Xanthosine:orthophosphate ribosyltransferase (rxn01649_c0), EC 2.4.2.1
   Phosphate + Xanthosine -> Ribose 1-phosphate + XAN  (cytosol)
   Genes: k141_104_3260_3916